Nitrogen metabolism - Staphylococcus aureus subsp. aureus ST228/18341 (MRSA)
KEGG pathway saux00910
Organism: Staphylococcus aureus subsp. aureus ST228/18341 (MRSA) (Prokaryotes > Bacteria > Bacilli > Staphylococcus)
Genes are placed on KEGG's reference pathway by orthology. The organism may not use every step.
Class: Metabolism > Energy metabolism

Dissimilatory nitrate reduction, nitrate => ammonia (module M00530, partly present):
1. Nitrate => Nitrite. Nitrite + Acceptor + H2O <=> Nitrate + Reduced acceptor (R00798, EC 1.7.99.-). Catalysed by nitrate reductase / nitrite oxidoreductase, alpha subunit: narG (SAI6T6_1017710); nitrate reductase / nitrite oxidoreductase, beta subunit: narH (SAI6T6_1017700); nitrate reductase gamma subunit: narI (SAI6T6_1017680). Alternatively: Nitrate + Hydroquinone <=> Nitrite + Quinone + H2O (R09497, EC 1.7.5.1). Catalysed by nitrate reductase / nitrite oxidoreductase, alpha subunit: narG; nitrate reductase / nitrite oxidoreductase, beta subunit: narH; nitrate reductase gamma subunit: narI.
2. Nitrite => Ammonia. Ammonia + 3 NAD+ + 2 H2O <=> Nitrite + 3 NADH + 3 H+ (R00787, EC 1.7.1.4). Catalysed by nitrite reductase [NAD(P)H] large subunit: nasD (SAI6T6_1017730).

Further reactions:
Nitrite => Ammonia. Ammonia + 3 NADP+ + 2 H2O <=> Nitrite + 3 NADPH + 3 H+ (R00789, EC 1.7.1.4). Catalysed by nitrite reductase [NAD(P)H] large subunit: nasD.
Carbamoyl phosphate => Carbamate. ATP + Carbamate <=> ADP + Carbamoyl phosphate (R01395, EC 2.7.2.2). Catalysed by carbamate kinase: SAI6T6_1008280, arcC2 (SAI6T6_1019640).
Ammonia => L-Glutamine. ATP + L-Glutamate + Ammonia <=> ADP + Orthophosphate + L-Glutamine (R00253, EC 6.3.1.2). Catalysed by glutamine synthetase: glnA (SAI6T6_1009410).
L-Glutamate <=> Ammonia. L-Glutamate + NAD+ + H2O <=> 2-Oxoglutarate + Ammonia + NADH + H+ (R00243, EC 1.4.1.2). Catalysed by glutamate dehydrogenase: gluD (SAI6T6_1006670).
L-Glutamate <=> Ammonia. L-Glutamate + NADP+ + H2O <=> 2-Oxoglutarate + Ammonia + NADPH + H+ (R00248, EC 1.4.1.13). Catalysed by glutamate synthase (NADPH) large chain: gltB (SAI6T6_1003450); glutamate synthase (NADPH) small chain: gltD (SAI6T6_1003460).
L-Glutamine => L-Glutamate. 2 L-Glutamate + NADP+ <=> L-Glutamine + 2-Oxoglutarate + NADPH + H+ (R00114, EC 1.4.1.13). Catalysed by glutamate synthase (NADPH) large chain: gltB; glutamate synthase (NADPH) small chain: gltD.
2-Nitropropane => Nitrite. Ethylnitronate + Oxygen + Reduced FMN <=> Acetaldehyde + Nitrite + FMN + H2O (R00025, EC 1.13.12.16). Catalysed by nitronate monooxygenase: SAI6T6_1006440.
